One subsystem of 521097.5 (emmamglass/PATHGENN), a genome-scale metabolic model of Capnocytophaga ochracea DSM 7271: 12 reactions and 12 genes.
The model file names no subsystems; reactions are grouped by the subsystem or pathway that their identifiers have in BiGG, VMH, KEGG or MetaCyc, so a group may be only a fragment of its pathway.
Identifiers like coc:Coch_0450 are KEGG genes, often of other species, which seem to stand in for this genome's matching genes.

1. 6-Phosphogluconolactonase, EC 3.1.1.31
   6-phospho-D-glucono-1-5-lactone + H2O <-> 6-Phospho-D-gluconate + H+  (cytosol)
   Genes: coc:Coch_0450

2. Ribokinase, EC 2.7.1.15
   D-Ribose + ATP <-> ADP + H+ + ribose-5-phosphate  (cytosol)
   Genes: gqu:AWC35_12475

3. 5-phosphoribose isomerase, EC 5.3.1.6
   ribose-5-phosphate <-> D-Ribulose5-phosphate  (cytosol)
   Genes: coc:Coch_0792

4. Erythrose-4-Phosphate Epimerase, EC 5.1.3.1
   D-Ribulose5-phosphate <-> D-Xylulose5-phosphate  (cytosol)
   Genes: coc:Coch_0333

5. Transketolase, EC 2.2.1.1
   D-Xylulose5-phosphate + alpha-D-Ribose 5-phosphate <-> Glyceraldehyde3-phosphate + Sedoheptulose7-phosphate  (cytosol)
   Genes: coc:Coch_1576 or coc:Coch_2019

6. Transaldolase, EC 2.2.1.2
   Glyceraldehyde3-phosphate + Sedoheptulose7-phosphate <-> D-fructose-6-phosphate + D-Erythrose4-phosphate  (cytosol)
   Genes: coc:Coch_0499

7. D-Fructose 6-phosphate:D-glyceraldehyde-3-phosphate glycolaldehyde transferase, EC 2.2.1.1
   D-Xylulose5-phosphate + D-Erythrose4-phosphate <-> Glyceraldehyde3-phosphate + 6-O-phosphonato-beta-D-fructofuranose  (cytosol)
   Genes: coc:Coch_1576 or coc:Coch_2019

8. 2-Deoxy-D-Ribose-5-Phosphate Acetaldehyde-Lyase (D-Glyceraldehyde-3-Phosphate-Forming), EC 4.1.2.4
   deoxyribose-5-phosphate <-> Acetaldehyde + Glyceraldehyde3-phosphate  (cytosol)
   Genes: coc:Coch_1452

9. 5-phosphoribose pyrophosphorylase, EC 2.7.6.1
   ATP + ribose-5-phosphate <-> AMP + H+ + PRPP  (cytosol)
   Genes: coc:Coch_1817

10. Deoxyribokinase, EC 2.7.1.15
   deoxyribose-5-phosphate + ADP + H+ <-> Thyminose + ATP  (cytosol)
   Genes: gqu:AWC35_12475

11. Phosphoglucomutase, EC 5.4.2.2, 5.4.2.7
   Ribose 1-phosphate <-> alpha-D-Ribose 5-phosphate  (cytosol)
   Genes: scou:SCORR_v1c07590 or capn:CBG49_11700

12. D-Glucono-1,5-lactone lactonohydrolase, EC 3.1.1.17
   Gluconolactone + H2O <-> GLCN + H+  (cytosol)
   Genes: add:HUW48_06260

Genes: coc:Coch_0499, coc:Coch_1576, coc:Coch_2019, coc:Coch_0792, coc:Coch_0450, gqu:AWC35_12475, scou:SCORR_v1c07590, capn:CBG49_11700, coc:Coch_1817, add:HUW48_06260, coc:Coch_1452, coc:Coch_0333

Subsystem: Pentose phosphate pathway